One subsystem of bin24.fa_assembly.RAST.mdl (vicru93/Community-scale-metabolic-modelling-in-AD), a genome-scale metabolic model of an organism or community that the file does not name: 7 reactions.
The model file names no subsystems; reactions are grouped by the subsystem or pathway that their identifiers have in BiGG, VMH, KEGG or MetaCyc, so a group may be only a fragment of its pathway.

1. all-trans-octaprenyl-diphosphate:4-hydroxybenzoate 3-octaprenyltransferase, EC 2.5.1.-, 2.5.1.39
   4-Hydroxybenzoate + Farnesylfarnesylgeraniol → 3-Octaprenyl-4-hydroxybenzoate + PPi + H+  (cytosol)

2. 3-octaprenyl-4-hydroxybenzoate carboxy-lyase, EC 4.1.1.-
   H+ + 3-Octaprenyl-4-hydroxybenzoate → CO2 + 2-Octaprenylphenol  (cytosol)

3. Chorismate hydroxymutase, EC 5.4.99.6, 5.4.4.2
   Chorismate → Isochorismate  (cytosol)

4. (1R,6R)-6-hydroxy-2-succinylcyclohexa-2,4-diene-1-carboxylate hydrolyase (2-succinylbenzoate-forming), EC 4.2.1.113
   SHCHC → H2O + Succinylbenzoate  (cytosol)

5. O-Succinylbenzoate:CoA ligase (AMP-forming), EC 6.2.1.26
   Succinylbenzoate + ATP + CoA → PPi + AMP + H+ + Succinylbenzoyl-CoA  (cytosol)

6. O-Succinylbenzoyl-CoA 1,4-dihydroxy-2-naphthoate-lyase, EC 4.1.3.36
   Succinylbenzoyl-CoA → CoA + 1-4-Dihydroxy-2-naphthoate  (cytosol)

7. S-adenosyl-L-methionine:3-(all-trans-octaprenyl)benzene-1,2-diol 2-O-methyltransferase, EC 2.1.1.222
   S-Adenosyl-L-methionine + 2-Octaprenyl-6-hydroxyphenol → S-Adenosyl-homocysteine + H+ + 2-Octaprenyl-6-methoxyphenol  (cytosol)

Subsystem: Ubiquinone and other terpenoid-quinone biosynthesis